One subsystem of blankName (saracardoso/Metabolic_Models), a genome-scale metabolic model of Homo sapiens: 8 reactions and 9 genes.

reaction | equation | compartment | EC | gene rule | PMID
Phosphatidylinositol-3,4-Bisphosphate 4-Phosphatase | H2O + phosphatidylinositol-4,5-bisphosphate => 1-phosphatidyl-1D-myo-inositol-5-phosphate + Pi | nucleus | 3.1.3.66 | - | 11756679, 7556092, 7567999, 9295334, 9356448 Closed in the default model.
Phosphatidylinositol-3,4,5-Trisphosphate 3-Phosphatase | 1-phosphatidyl-1D-myo-inositol-5-phosphate + H2O => PI pool + Pi | nucleus | 3.1.3.67 | - | 7556092, 9367831 Closed in the default model.
Phospholipase D | H2O + PI pool => H+ + inositol + phosphatidate-LD-PI pool | cytosol | 3.1.4.4 | PLD2 | 3135804 Closed in the default model.
Phospholipase D | H2O + PI pool => H+ + inositol + phosphatidate-LD-PI pool | endoplasmic reticulum | 3.1.4.4 | PLD1 | 3135804
Phosphatidylinositol-3,4-Bisphosphate 4-Phosphatase | H2O + phosphatidylinositol-4,5-bisphosphate <=> Pi + 1-phosphatidyl-1D-myo-inositol-5-phosphate | mitochondria | 3.1.3.66 | OXSM | 11756679, 7556092, 7567999, 9295334, 9356448
1-Phosphatidylinositol 4-Kinase | ATP + 1-phosphatidyl-1D-myo-inositol-5-phosphate => ADP + H+ + phosphatidylinositol-4,5-bisphosphate | mitochondria | 2.7.1.67 | PI4KB or PI4KA | 10358929, 11493657, 7961848, 9211928
1-Phosphatidylinositol-4-Phosphate 5-Kinase | ATP + phosphatidylinositol-3,5-bisphosphate => ADP + H+ + phosphatidylinositol-3,4,5-trisphosphate | endoplasmic reticulum | 2.7.1.68 | PIP4K2A or PIP4K2C or PIP4K2B | 10231032, 10358929, 11493657, 9211928
Phosphatidylinositol-3,4,5-Trisphosphate 3-Phosphatase | H2O + phosphatidylinositol-3,4,5-trisphosphate <=> phosphatidylinositol-3,5-bisphosphate + Pi | endoplasmic reticulum | 3.1.3.67 | TPTE2 | 7556092

Genes: OXSM, PIP4K2A, PIP4K2C, PIP4K2B, PI4KB, PI4KA, TPTE2, PLD2, PLD1

Subsystem: Phosphatidylinositol phosphate metabolism